Organism: Bos taurus
Category: Metabolite Pathway / Metabolic
Propagated by homology from SMP0022996

## Summary
A triglyceride (TG, triacylglycerol, TAG, or triacylglyceride) is an ester derived from glycerol and three fatty acids. Triglycerides are the main constituents of body fat in humans and other animals, as well as vegetable fat. They are also present in the blood to enable the bidirectional transference of adipose fat and blood glucose from the liver, and are a major component of human skin oils. (Wikipedia) De novo biosynthesis of triglycerides is also known as the phosphatidic acid pathway, and it is mainly associated with the liver and adipose tissue. All membrane-localized enzymes are coloured dark green in the image. First, dihydroxyacetone phosphate (or glycerone phosphate) from glycolysis is used by the cytosolic enzyme glycerol-3-phosphate dehydrogenase [NAD(+)] to synthesize sn-glycerol 3-phosphate. Second, the mitochondrial outer membrane enzyme glycerol-3-phosphate acyltransferase esterifies an acyl-group to the sn-1 position of sn-glycerol 3-phosphate to form 1-acyl-sn-glycerol 3-phosphate (lysophosphatidic acid or LPA). The next three steps are localized to the endoplasmic reticulum membrane. The enzyme 1-acyl-sn-glycerol-3-phosphate acyltransferase converts LPA into phosphatidic acid (1,2-diacyl-sn-glycerol 3-phosphate) by esterifying an acyl-group to the sn-2 position of the glycerol backbone. Next, magnesium-dependent phosphatidate phosphatase catalyzes the conversion of phosphatidic acid into diacylglycerol. Last, the enzyme diacylglycerol O-acyltransferase synthesizes triacylglycerol from diacylglycerol and a fatty acyl-CoA.

## Reactions among these elements
1. Dihydroxyacetone phosphate + NADH => Glycerol 3-phosphate + NAD; catalysed by Glycerol-3-phosphate dehydrogenase [NAD(+)], cytoplasmic (GPD1)
2. Meadoyl-CoA + Glycerol 3-phosphate => Coenzyme A + LysoPA(20:3(5Z,8Z,11Z)/0:0); catalysed by Glycerol-3-phosphate acyltransferase (GNPAT)
3. LysoPA(20:3(5Z,8Z,11Z)/0:0) + Tetradecanoyl-CoA  => Coenzyme A + PA(20:3(5Z,8Z,11Z)/14:0); catalysed by 1-Acyl-sn-glycerol-3-phosphate acyltransferase
4. PA(20:3(5Z,8Z,11Z)/14:0) + Water => DG(20:3(5Z,8Z,11Z)/14:0/0:0) + Phosphate; catalysed by Phosphatidate phosphatase
5. DG(20:3(5Z,8Z,11Z)/14:0/0:0) + Nervonoyl-CoA => TG(20:3(5Z,8Z,11Z)/14:0/24:1(15Z)) + Coenzyme A; catalysed by Diacylglycerol O-acyltransferase

## Proteins
Glycerol-3-phosphate dehydrogenase [NAD(+)], cytoplasmic (GPD1, Q5EA88)

## Metabolites
Coenzyme A; DG(20:3(5Z,8Z,11Z)/14:0/0:0); Dihydroxyacetone phosphate; Glycerol 3-phosphate; Hydrogen Ion; LysoPA(20:3(5Z,8Z,11Z)/0:0); Meadoyl-CoA; NAD; NADH; Nervonoyl-CoA; PA(20:3(5Z,8Z,11Z)/14:0); Phosphate; Tetradecanoyl-CoA ; TG(20:3(5Z,8Z,11Z)/14:0/24:1(15Z)); Water

## References
PMID 16305752, PMID 16276094, PMID 11860120, PMID 19393038, PMID 11827942, PMID 12077321

Pathway: De Novo Triacylglycerol Biosynthesis TG(20:3(5Z,8Z,11Z)/14:0/24:1(15Z)) (SMP0155601, PW157270)